One subsystem of 471876.6 (emmamglass/PATHGENN), a genome-scale metabolic model of Streptococcus pyogenes NZ131: 13 reactions and 14 genes.
The model file names no subsystems; reactions are grouped by the subsystem or pathway that their identifiers have in BiGG, VMH, KEGG or MetaCyc, so a group may be only a fragment of its pathway.
Gene identifiers with a prefix, such as soz:Spy49_0211, appear to be sequence matches in KEGG and can belong to other species.

reaction | equation | compartment | EC | gene rule | PMID
N-Acetyl-D-glucosamine 6-phosphate 2-epimerase | N-Acetyl-D-glucosamine 6-phosphate ⇌ N-Acetylmannosamine 6-phosphate | cytosol | 5.1.3.9 | soz:Spy49_0211 | -
N-Acetylneuraminate pyruvate-lyase (N-acetyl-D-mannosamine-forming) | 5-acetamido-3,5-dideoxy-D-glycero-beta-D-galacto-non-2-ulopyranosonate ⇌ N-Acetyl-D-mannosamine + Pyruvate | cytosol | 4.1.3.3 | soz:Spy49_0216 | -
UDP-N-acetylmuramate:NADP+ oxidoreductase | UDP-MurNAc + NADP ⇌ UDP-N-acetylglucosamine enolpyruvate + NADPH + H+ | cytosol | 1.1.1.158, 1.3.1.98 | soz:Spy49_0856 | -
UDP-N-acetylmuramate:NADP+ oxidoreductase | UDP-MurNAc + NAD ⇌ NADH + H+ + UDP-N-acetylglucosamine enolpyruvate | cytosol | 1.1.1.158, 1.3.1.98 | soz:Spy49_0856 | -
chitobiose N-acetylglucosaminohydrolase | Chitobiose + H2O ⇌ 2 N-Acetyl-beta-D-glucosamine | cytosol | 3.2.1.52 | rbar:AWN76_000305 or fbe:FF125_09250 or stv:V470_10735 or efa:EF0114 | -
Udp-4-Deoxy-4-Formamido-L-Arabinose:Undecaprenyl-Phosphate 4-Deoxy-4-Formamido-L-Arabinosyltransferase | UDP-L-Ara4FN + H+ + Undecaprenylphosphate ⇌ Undecaprenyl phosphate alpha-L-Ara4FN + UDP | cytosol | 2.4.2.-, 2.7.8.30 | glo:Glov_3635 | -
N-Acetyl-D-glucosamine-6-phosphate amidohydrolase | H2O + N-Acetyl-D-glucosamine 6-phosphate ⇌ Acetate + D-Glucosamine phosphate | cytosol | 3.5.1.25 | soz:Spy49_1314c | -
Phosphoglucosamine Mutase | D-Glucosamine phosphate ⇌ D-Glucosamine1-phosphate | cytosol | 5.4.2.10 | soz:Spy49_0817 | -
Glucosamine-1-Phosphate N-Acetyltransferase | Acetyl-CoA + D-Glucosamine1-phosphate → CoA + H+ + N-Acetyl-D-glucosamine1-phosphate | cytosol | 2.3.1.157 | soz:Spy49_0375 | -
Udp-N-Acetylglucosamine Diphosphorylase | N-Acetyl-D-glucosamine1-phosphate + UTP ⇌ PPi + UDP-N-acetylglucosamine | cytosol | 2.7.7.23 | soz:Spy49_0375 | -
Phosphoenolpyruvate:Udp-N-Acetyl-D-Glucosamine 1-Carboxyvinyl-Transferase | UDP-N-acetylglucosamine + Phosphoenolpyruvate → UDP-N-acetylglucosamine enolpyruvate + Phosphate | cytosol | 2.5.1.7 | soz:Spy49_0591 or spy:SPy_1358 | -
UDP-N-acetyl-D-glucosamine 2-epimerase | UDP-N-acetylglucosamine ⇌ UDP-N-acetyl-D-mannosamine | cytosol | 5.1.3.14 | - | -
D-Glucosamine-6-Phosphate Aminohydrolase (Ketol Isomerizing) | H2O + D-Glucosamine phosphate ⇌ NH3 + 6-O-phosphonato-beta-D-fructofuranose | cytosol | 3.5.99.6 | soz:Spy49_1115c | -

Genes: soz:Spy49_0211, soz:Spy49_0216, soz:Spy49_0856, soz:Spy49_0817, rbar:AWN76_000305, fbe:FF125_09250, stv:V470_10735, efa:EF0114, soz:Spy49_0591, spy:SPy_1358, soz:Spy49_0375, glo:Glov_3635, soz:Spy49_1314c, soz:Spy49_1115c

Subsystem: Amino sugar and nucleotide sugar metabolism